One subsystem of Pantoea.dispersa_20_model (LanCong07/maize), a genome-scale metabolic model of Pantoea dispersa: 7 reactions and 1 gene.
The model file names no subsystems; reactions are grouped by the subsystem or pathway that their identifiers have in BiGG, VMH, KEGG or MetaCyc, so a group may be only a fragment of its pathway.

reaction | equation | compartment | EC | gene rule | PMID
2-aceto-2-hydroxybutanoate synthase | 2-Oxobutanoate + H+ + Pyruvate → (S)-2-Aceto-2-hydroxybutanoate + CO2 | cytosol | 2.2.1.6 | - | -
Ketol-acid reductoisomerase (2-Acetolactate) | (S)-2-Aceto-2-hydroxybutanoate + H+ + NADPH ⇌ (R)-2,3-Dihydroxy-3-methylpentanoate + NADP+ | cytosol | 1.1.1.86 | - | -
Dihydroxy-acid dehydratase (2,3-dihydroxy-3-methylpentanoate) | (R)-2,3-Dihydroxy-3-methylpentanoate → (S)-3-Methyl-2-oxopentanoate + H2O | cytosol | 4.2.1.9 | bin2_fa_18 | -
Acetolactate synthase | H+ + 2 Pyruvate → (S)-2-Acetolactate + CO2 | cytosol | 2.2.1.6 | - | -
Ketol-acid reductoisomerase (2,3-dihydroxy-3-methylbutanoate) | (R)-2,3-Dihydroxy-3-methylbutanoate + NADP+ ⇌ (S)-2-Acetolactate + H+ + NADPH | cytosol | 1.1.1.383, 1.1.1.86 | - | -
Dihydroxy-acid dehydratase (2,3-dihydroxy-3-methylbutanoate) | (R)-2,3-Dihydroxy-3-methylbutanoate → 3-Methyl-2-oxobutanoate + H2O | cytosol | 4.2.1.9 | bin2_fa_18 | -
Valine dehydrogenase | H2O + NAD+ + L-Valine ⇌ 3-Methyl-2-oxobutanoate + H+ + NADH + Ammonium | cytosol | 1.4.1.23, 1.4.1.9 | - | -

Subsystem: Valine, leucine, and isoleucine metabolism